A KEGG organism pathway
Organism: Listeria monocytogenes N53-1 (serotype 1/2a) (Prokaryotes > Bacteria > Bacilli > Listeria)
Projected from a reference pathway through KEGG orthologs, so not all of it need apply to this organism.

## Reactions
L-Selenocysteine => L-Alanine + Hydrogen selenide. L-Selenocysteine + Reduced acceptor <=> Hydrogen selenide + L-Alanine + Acceptor (R03599, EC 4.4.1.16). Catalysed by cysteine desulfurase / selenocysteine lyase: BN419_2868.
L-Selenocysteine => L-Selenocystathionine. O-Phosphorylhomoserine + L-Selenocysteine <=> L-Selenocystathionine + Orthophosphate (R04944, EC 2.5.1.48). Catalysed by cystathionine gamma-synthase: BN419_1993.
L-Selenocystathionine => Selenohomocysteine. L-Selenocystathionine + H2O <=> Selenohomocysteine + Ammonia + Pyruvate (R04941, EC 4.4.1.13). Catalysed by cysteine-S-conjugate beta-lyase: BN419_1992; cysteine-S-conjugate beta-lyase: BN419_2825.
Selenohomocysteine => L-Selenomethionine. Selenohomocysteine + 5-Methyltetrahydropteroyltri-L-glutamate <=> L-Selenomethionine + Tetrahydropteroyltri-L-glutamate (R09365, EC 2.1.1.13, 2.1.1.14). Catalysed by 5-methyltetrahydropteroyltriglutamate--homocysteine methyltransferase: BN419_1994; methionine synthase / methylenetetrahydrofolate reductase (NADH): BN419_1991.
L-Selenomethionine => Selenomethionyl-tRNA(Met). ATP + L-Selenomethionine + tRNA(Met) <=> AMP + Diphosphate + Selenomethionyl-tRNA(Met) (R04773, EC 6.1.1.10). Catalysed by methionyl-tRNA synthetase: BN419_0188.
L-Selenocysteine => L-Selenocystathionine. O-Succinyl-L-homoserine + L-Selenocysteine <=> L-Selenocystathionine + Succinate (R04946, EC 2.5.1.48). Catalysed by cystathionine gamma-synthase: BN419_1993.
Selenite => Hydrogen selenide. Hydrogen selenide + 3 NADP+ + 3 H2O <=> Selenite + 3 NADPH + 5 H+ (R03596, EC 1.8.1.9). Catalysed by thioredoxin reductase (NADPH): BN419_2946.
Methylselenic acid => Methaneselenol. 2 NADPH + 2 H+ + Methylselenic acid <=> 2 NADP+ + 2 H2O + Methaneselenol (R09372, EC 1.8.1.9). Catalysed by thioredoxin reductase (NADPH): BN419_2946.

This pathway is Selenocompound metabolism - Listeria monocytogenes N53-1 (serotype 1/2a).
KEGG pathway lmob00450
Class: Metabolism > Metabolism of other amino acids
